Path2Models BMID000000140775: Arachidonic acid metabolism
Organism: Clostridium difficile (strain CD196)
1 reaction and 1 gene.
The model assigns no subsystems; reactions are grouped by the KEGG pathway of their KEGG reaction, so a group may be only a fragment of its pathway. Arrows are two-way because the pipeline did not curate directions.

reaction | equation | compartment | EC | gene rule | PMID
MNXR59551_i: (5-Glutamyl)-peptide:amino-acid 5-glutamyltransferase | H(+) + an L-amino acid + leukotriene C4 <=> 5-L-glutamyl amino acid + leukotriene D4 | intracellular | 2.3.2.2 | CD196_1406 | -